Published model iAF1260: Transport, Outer Membrane
Organism: Escherichia coli str. K-12 substr. MG1655
37 reactions and 20 genes.
The model file names no subsystems; reactions are grouped by the subsystem or pathway that their identifiers have in BiGG, VMH, KEGG or MetaCyc, so a group may be only a fragment of its pathway.

reaction | equation | compartment | EC | gene rule | PMID
14GLUCANtexi: 1,4-alpha-D-glucan transport via diffusion (extracellular to periplasm) irreversible | 1,4-alpha-D-glucan [extraorganism] → 1,4-alpha-D-glucan [periplasm] | several | 2.4.1.161 | lamB | -
ACNAMtex: N-acetylneuraminate transport via diffusion (extracellular to periplasm) | N-Acetylneuraminate [extraorganism] ⇌ N-Acetylneuraminate [periplasm] | several | - | nanC or ompC or ompF | -
ADNtex: adenosine transport via diffusion (extracellular to periplasm) | Adenosine [extraorganism] ⇌ Adenosine [periplasm] | several | - | tsx | -
ADOCBLtonex: Adenosylcobalimin transport via ton system (extermal) | Adenosylcobalamin [extraorganism] + H+ [periplasm] → Adenosylcobalamin [periplasm] + H+ [cytosol] | several | - | (exbD and exbB and tonB) and btuB | -
ARBTNtex: aerobactin secretion (to extracellular) | aerobactin minus Fe3 [periplasm] + H+ [periplasm] → aerobactin minus Fe3 [extraorganism] + H+ [cytosol] | several | - | - | -
ARBTNtonex: aerobactin transport via ton system (extracellular) | Aerobactin [extraorganism] + H+ [periplasm] → Aerobactin [periplasm] + H+ [cytosol] | several | - | - | -
CBItonex: Cobinamide transport via ton system (extermal) | Cobinamide [extraorganism] + H+ [periplasm] → Cobinamide [periplasm] + H+ [cytosol] | several | - | (exbD and exbB and tonB) and btuB | -
CBL1tonex: Cob(1)alamin transport via ton system (extermal) | Cob(I)alamin [extraorganism] + H+ [periplasm] → Cob(I)alamin [periplasm] + H+ [cytosol] | several | - | (exbD and exbB and tonB) and btuB | -
CPGNtonex: Coprogen transport via ton system (extracellular) | coprogen [extraorganism] + H+ [periplasm] → coprogen [periplasm] + H+ [cytosol] | several | - | (exbD and exbB and tonB) and fhuE | -
CUt3: copper transport out via proton antiport | Cu+ [cytosol] + H+ [extraorganism] → Cu+ [extraorganism] + H+ [cytosol] | several | - | cusB and cusC and cusA and cusF | -
DADNtex: deoxyadenosine transport via diffusion (extracellular to periplasm) | Deoxyadenosine [extraorganism] ⇌ Deoxyadenosine [periplasm] | several | - | tsx | -
DCYTtex: deoxycytidine transport via diffusion (extracellular to periplasm) | Deoxycytidine [extraorganism] ⇌ Deoxycytidine [periplasm] | several | - | tsx | -
DDCAtexi: Fatty acid (dodecanoate) transport via facilitated irreversible diffusion (extracellular to periplasm) | Dodecanoate (n-C12:0) [extraorganism] → Dodecanoate (n-C12:0) [periplasm] | several | - | fadL | -
DURItex: deoxyuridine transport via diffusion (extracellular to periplasm) | Deoxyuridine [extraorganism] ⇌ Deoxyuridine [periplasm] | several | - | tsx | -
FE3DCITtonex: ferric-dicitrate transport via ton system (extracellular) | Fe(III)dicitrate [extraorganism] + H+ [periplasm] → Fe(III)dicitrate [periplasm] + H+ [cytosol] | several | - | fecA and (exbD and exbB and tonB) | -
FE3DHBZStonex: ferric 2,3-dihydroxybenzoylserine transport via ton system (extracellular) | ferric 2,3-dihydroxybenzoylserine [extraorganism] + H+ [periplasm] → ferric 2,3-dihydroxybenzoylserine [periplasm] + H+ [cytosol] | several | - | ((exbD and exbB and tonB) and fiu) or ((exbD and exbB and tonB) and cirA) | -
FE3HOXtonex: Fe(III)hydroxamine transport via ton system (extracellular) | Fe(III)hydroxamate [extraorganism] + H+ [periplasm] → Fe(III)hydroxamate [periplasm] + H+ [cytosol] | several | - | (exbD and exbB and tonB) and fhuA | -
FECRMtonex: ferrichrome transport via ton system (extracellular) | Ferrichrome [extraorganism] + H+ [periplasm] → Ferrichrome [periplasm] + H+ [cytosol] | several | - | (exbD and exbB and tonB) and fhuA | -
FEENTERtonex: Fe-enterobactin transport via ton system (extracellular) | Fe-enterobactin [extraorganism] + H+ [periplasm] → Fe-enterobactin [periplasm] + H+ [cytosol] | several | - | (exbD and exbB and tonB) and fepA | -
FEOXAMtonex: ferroxamine transport via ton system (extracellular) | ferroxamine [extraorganism] + H+ [periplasm] → ferroxamine [periplasm] + H+ [cytosol] | several | - | (exbD and exbB and tonB) and fhuA | -
GUAtex: Guanine transport via diffusion (extracellular to periplasm) | Guanine [extraorganism] ⇌ Guanine [periplasm] | several | - | tsx | -
HDCAtexi: Hexadecanoate transport via facilitated irreversible diffusion (extracellular to periplasm) | Hexadecanoate (n-C16:0) [extraorganism] → Hexadecanoate (n-C16:0) [periplasm] | several | - | fadL | -
HDCEAtexi: Hexadecenoate transport via facilitated irreversible diffusion (extracellular to periplasm) | Hexadecenoate (n-C16:1) [extraorganism] → Hexadecenoate (n-C16:1) [periplasm] | several | - | fadL | -
INStex: inosine transport via diffusion (extracellular to periplasm) | Inosine [extraorganism] ⇌ Inosine [periplasm] | several | - | tsx | -
K2L4Atex: KDO(2)-lipid IV A transport via vector (periplasm to extracellular) | KDO(2)-lipid IV(A) [periplasm] → KDO(2)-lipid IV(A) [extraorganism] | several | - | - | -
MALTHXtexi: maltohexaose transport via diffusion (extracellular to periplasm) irreversible | Maltohexaose [extraorganism] → Maltohexaose [periplasm] | several | - | lamB | -
MALTPTtexi: maltopentaoseMaltotriose transport via diffusion (extracellular to periplasm) irreversible | Maltopentaose [extraorganism] → Maltopentaose [periplasm] | several | - | lamB | -
MALTTRtexi: Maltotriose transport via diffusion (extracellular to periplasm) irreversible | Maltotriose [extraorganism] → Maltotriose [periplasm] | several | - | lamB | -
MALTTTRtexi: maltotetraoseMaltotriose transport via diffusion (extracellular to periplasm) irreversible | Maltotetraose [extraorganism] → Maltotetraose [periplasm] | several | - | lamB | -
MALTtexi: maltoseMaltotriose transport via diffusion (extracellular to periplasm) irreversible | Maltose [extraorganism] → Maltose [periplasm] | several | - | lamB | -
MINOHPtexi: myo-inositol phosphate transport via diffusion (extracellular to periplasm) | myo-Inositol hexakisphosphate [extraorganism] → myo-Inositol hexakisphosphate [periplasm] | several | - | - | -
OCDCAtexi: Octadecanoate transport via facilitated irreversible diffusion (extracellular to periplasm) | octadecanoate (n-C18:0) [extraorganism] → octadecanoate (n-C18:0) [periplasm] | several | - | fadL | -
OCDCEAtexi: Octadecenoate (n-C18:1) transport via facilitated irreversible diffusion (extracellular to periplasm) | octadecenoate (n-C18:1) [extraorganism] → octadecenoate (n-C18:1) [periplasm] | several | - | fadL | -
PHEMEtiex: protoheme transport irreversible out via diffusion (periplasm to extracellular) | Protoheme [periplasm] → Protoheme [extraorganism] | several | - | - | -
TTDCAtexi: Tetradecanoate transport via facilitated irreversible diffusion (extracellular to periplasm) | tetradecanoate (n-C14:0) [extraorganism] → tetradecanoate (n-C14:0) [periplasm] | several | - | fadL | -
TTDCEAtexi: Tetradecenoate transport via facilitated irreversible diffusion (extracellular to periplasm) | tetradecenoate (n-C14:1) [extraorganism] → tetradecenoate (n-C14:1) [periplasm] | several | - | fadL | -
URItex: uridine transport via diffusion (extracellular to periplasm) | Uridine [extraorganism] ⇌ Uridine [periplasm] | several | - | tsx | -